A KEGG organism pathway
Organism: Rhodococcus sp. DK17 (Prokaryotes > Bacteria > Actinomycetota > Rhodococcus)
The steps and any description are KEGG's general ones. This genome's genes are matched to them by orthology.
Only part of this genome's gene assignments is listed here.

Reaction sequence 1 (genes listed for only part of it)
1) Cob(II)yrinate a,c diamide => Adenosyl cobyrinate a,c diamide. 2 ATP + 2 Cob(II)yrinate a,c diamide + [Reduced NADPH---hemoprotein reductase] <=> 2 Triphosphate + 2 Adenosyl cobyrinate a,c diamide + [Oxidized NADPH---hemoprotein reductase] (R12184, EC 2.5.1.17). Catalysed by cob(I)alamin adenosyltransferase: cobO (PST05_33655).
2) Adenosyl cobyrinate a,c diamide => Adenosyl cobyrinate hexaamide. Reaction R05225.
3) Adenosyl cobyrinate hexaamide => Adenosyl cobinamide. Reaction R07302.
4) Adenosyl cobinamide => Adenosyl cobinamide phosphate. Adenosyl cobinamide + ATP <=> Adenosyl cobinamide phosphate + ADP (R05221, EC 2.7.1.156). Catalysed by adenosylcobinamide kinase / adenosylcobinamide-phosphate guanylyltransferase: cobU (PST05_05885). Alternatively: Adenosyl cobinamide + GTP <=> Adenosyl cobinamide phosphate + GDP (R06558, EC 2.7.1.156). Catalysed by adenosylcobinamide kinase / adenosylcobinamide-phosphate guanylyltransferase: cobU.
5) Adenosyl cobinamide phosphate => Adenosine-GDP-cobinamide. Adenosyl cobinamide phosphate + GTP <=> Adenosine-GDP-cobinamide + Diphosphate (R05222, EC 2.7.7.62). Catalysed by adenosylcobinamide kinase / adenosylcobinamide-phosphate guanylyltransferase: cobU.
6) New starting compound: Dimethylbenzimidazole => N1-(5-Phospho-alpha-D-ribosyl)-5,6-dimethylbenzimidazole. Nicotinate D-ribonucleotide + Dimethylbenzimidazole <=> Nicotinate + N1-(5-Phospho-alpha-D-ribosyl)-5,6-dimethylbenzimidazole + H+ (R04148, EC 2.4.2.21). Catalysed by nicotinate-nucleotide--dimethylbenzimidazole phosphoribosyltransferase: cobT (PST05_05890).
7) N1-(5-Phospho-alpha-D-ribosyl)-5,6-dimethylbenzimidazole => alpha-Ribazole. Reaction R04594.
8) Adenosine-GDP-cobinamide + alpha-Ribazole => Cobamide coenzyme. Reaction R05223.

Reaction sequence 2 (genes listed for only part of it)
1) IMP => N6-(1,2-Dicarboxyethyl)-AMP. Reaction R01135.
2) N6-(1,2-Dicarboxyethyl)-AMP => AMP. N6-(1,2-Dicarboxyethyl)-AMP <=> Fumarate + AMP (R01083, EC 4.3.2.2). Catalysed by adenylosuccinate lyase: purB (PST05_24445).
3) AMP => ADP. Reaction R00127 or R00333.
4) ADP => ATP. ATP + NDP <=> ADP + Nucleoside triphosphate (R00331, EC 2.7.4.6). Catalysed by nucleoside-diphosphate kinase: ndk (PST05_06745).

Reaction sequence 3 (genes listed for only part of it)
1) Octanoyl-[acp] => [Lipoyl-carrier protein E2]-N6-octanoyl-L-lysine. Reaction R12427.
2) [Lipoyl-carrier protein E2]-N6-octanoyl-L-lysine => Enzyme N6-(dihydrolipoyl)lysine. [Lipoyl-carrier protein E2]-N6-octanoyl-L-lysine + [Fe-S] cluster scaffold protein carrying a [4Fe-4S]2+ cluster + 2 S-Adenosyl-L-methionine + 2 Reduced [2Fe-2S] ferredoxin + 8 H+ <=> Enzyme N6-(dihydrolipoyl)lysine + [Fe-S] cluster scaffold protein + 2 Hydrogen sulfide + 4 Fe2+ + 2 L-Methionine + 2 5'-Deoxyadenosine + 2 Oxidized [2Fe-2S] ferredoxin (R12423, EC 2.8.1.8). Catalysed by lipoyl synthase: lipA (PST05_05935), lipA (PST05_15150), lipA (PST05_26910).
3) From the substrate of step 1: Octanoyl-[acp] => [Glycine cleavage system H]-N6-octanoyl-L-lysine. Reaction R12428.
4) [Glycine cleavage system H]-N6-octanoyl-L-lysine => Dihydrolipoylprotein. [Glycine cleavage system H]-N6-octanoyl-L-lysine + [Fe-S] cluster scaffold protein carrying a [4Fe-4S]2+ cluster + 2 S-Adenosyl-L-methionine + 2 Reduced [2Fe-2S] ferredoxin + 8 H+ <=> Dihydrolipoylprotein + [Fe-S] cluster scaffold protein + 2 Hydrogen sulfide + 4 Fe2+ + 2 L-Methionine + 2 5'-Deoxyadenosine + 2 Oxidized [2Fe-2S] ferredoxin (R12424, EC 2.8.1.8). Catalysed by lipoyl synthase: lipA.

Reaction sequence 4 (genes listed for only part of it)
1) L-Glutamyl-tRNA(Glu) => (S)-4-Amino-5-oxopentanoate. Reaction R04109.
2) (S)-4-Amino-5-oxopentanoate => 5-Aminolevulinate. Reaction R02272.
3) 5-Aminolevulinate => Porphobilinogen. 2 5-Aminolevulinate <=> Porphobilinogen + 2 H2O (R00036, EC 4.2.1.24). Catalysed by porphobilinogen synthase: hemB (PST05_10430).
4) Porphobilinogen => Hydroxymethylbilane. 4 Porphobilinogen + H2O <=> Hydroxymethylbilane + 4 Ammonia (R00084, EC 2.5.1.61). Catalysed by hydroxymethylbilane synthase: hemC (PST05_10440).
5) Hydroxymethylbilane => Uroporphyrinogen III. Reaction R03165.
6) Uroporphyrinogen III => Precorrin 2. 2 S-Adenosyl-L-methionine + Uroporphyrinogen III <=> 2 S-Adenosyl-L-homocysteine + Precorrin 2 (R03194, EC 2.1.1.107). Catalysed by uroporphyrin-III C-methyltransferase / precorrin-2 dehydrogenase / sirohydrochlorin ferrochelatase: cobA (PST05_33670).
7) Precorrin 2 => Sirohydrochlorin. Precorrin 2 + NAD+ <=> Sirohydrochlorin + NADH + H+ (R03947, EC 1.3.1.76). Catalysed by uroporphyrin-III C-methyltransferase / precorrin-2 dehydrogenase / sirohydrochlorin ferrochelatase: cobA.
8) Sirohydrochlorin => Siroheme. Siroheme + 2 H+ <=> Fe2+ + Sirohydrochlorin (R02864, EC 4.99.1.4). Catalysed by uroporphyrin-III C-methyltransferase / precorrin-2 dehydrogenase / sirohydrochlorin ferrochelatase: cobA.

Reaction sequence 5 (genes listed for only part of it)
1) UMP <=> UDP. ATP + UMP <=> ADP + UDP (R00158, EC 2.7.4.22). Catalysed by uridylate kinase: pyrH (PST05_33480).
2) UDP <=> UTP. ATP + UDP <=> ADP + UTP (R00156, EC 2.7.4.6). Catalysed by nucleoside-diphosphate kinase: ndk.
3) UTP => CTP. Reaction R00571 or R00573.
4) CTP <=> CDP. ATP + CDP <=> ADP + CTP (R00570, EC 2.7.4.6). Catalysed by nucleoside-diphosphate kinase: ndk.

Reaction sequence 6 (genes listed for only part of it)
1) L-Aspartate => Iminoaspartate. Reaction R00481 or R07410 or R07407.
2) Iminoaspartate => Quinolinate. Quinolinate + 2 H2O + Orthophosphate <=> Iminoaspartate + Glycerone phosphate (R04292, EC 2.5.1.72). Catalysed by quinolinate synthase: nadA (PST05_05345).
3) Quinolinate => Nicotinate D-ribonucleotide. Reaction R03348.
4) Nicotinate D-ribonucleotide => Deamino-NAD+. ATP + Nicotinate D-ribonucleotide <=> Diphosphate + Deamino-NAD+ (R03005, EC 2.7.7.18). Catalysed by nicotinate-nucleotide adenylyltransferase: nadD (PST05_06655).
5) Deamino-NAD+ => NAD+. ATP + Deamino-NAD+ + Ammonia <=> AMP + Diphosphate + NAD+ (R00189, EC 6.3.1.5). Catalysed by NAD+ synthase: nadE (PST05_32815).

Reaction sequence 7 (genes listed for only part of it)
1) L-Valine <=> 3-Methyl-2-oxobutanoic acid. Reaction R01214.
2) 3-Methyl-2-oxobutanoic acid => 2-Dehydropantoate. 5,10-Methylenetetrahydrofolate + 3-Methyl-2-oxobutanoic acid + H2O <=> Tetrahydrofolate + 2-Dehydropantoate (R01226, EC 2.1.2.11). Catalysed by 3-methyl-2-oxobutanoate hydroxymethyltransferase: panB (PST05_06010).
3) 2-Dehydropantoate => (R)-Pantoate. Reaction R02472.
4) New starting compound: L-Aspartate => beta-Alanine. L-Aspartate <=> beta-Alanine + CO2 (R00489, EC 4.1.1.11). Catalysed by aspartate 1-decarboxylase: panD (PST05_22520).
5) (R)-Pantoate + beta-Alanine => Pantothenate. ATP + (R)-Pantoate + beta-Alanine <=> AMP + Diphosphate + Pantothenate (R02473, EC 6.3.2.1). Catalysed by pantoate--beta-alanine ligase: panC (PST05_22515).

Further reactions
- Cobalt-precorrin 4 => Cobalt-precorrin 5A. Cobalt-precorrin 4 + S-Adenosyl-L-methionine <=> Cobalt-precorrin 5A + S-Adenosyl-L-homocysteine (R05810, EC 2.1.1.271). Catalysed by precorrin-4/cobalt-precorrin-4 C11-methyltransferase: cobM (PST05_04290).
- Cobalt-precorrin 8 <=> Cobyrinate (R05814, EC 5.4.99.60). Catalysed by precorrin-8X/cobalt-precorrin-8 methylmutase: PST05_00880.
- Isochorismate => 2-Succinyl-5-enolpyruvyl-6-hydroxy-3-cyclohexene-1-carboxylate. Isochorismate + 2-Oxoglutarate <=> 2-Succinyl-5-enolpyruvyl-6-hydroxy-3-cyclohexene-1-carboxylate + CO2 (R08165, EC 2.2.1.9). Catalysed by 2-succinyl-5-enolpyruvyl-6-hydroxy-3-cyclohexene-1-carboxylate synthase: menD (PST05_10160).
- 2-Succinylbenzoate => 2-Succinylbenzoyl-CoA. ATP + 2-Succinylbenzoate + CoA <=> AMP + Diphosphate + 2-Succinylbenzoyl-CoA (R04030, EC 6.2.1.26). Catalysed by o-succinylbenzoate---CoA ligase: menE (PST05_10230).
- Precorrin 3A => Precorrin 3B. Precorrin 3A + Oxygen + NADH + H+ <=> Precorrin 3B + NAD+ + H2O (R05217, EC 1.14.13.83). Catalysed by precorrin-3B synthase: cobG (PST05_00875).
- Precorrin 4 => Precorrin 5. S-Adenosyl-L-methionine + Precorrin 4 <=> S-Adenosyl-L-homocysteine + Precorrin 5 (R05181, EC 2.1.1.133). Catalysed by precorrin-4/cobalt-precorrin-4 C11-methyltransferase: cobM.
- Precorrin 5 => Precorrin 6X. Precorrin 6X + Acetate + S-Adenosyl-L-homocysteine <=> Precorrin 5 + S-Adenosyl-L-methionine + H2O (R05219, EC 2.1.1.152). Catalysed by precorrin-6A synthase: cobF (PST05_11410).
- Precorrin 8X <=> Hydrogenobyrinate (R05177, EC 5.4.99.61). Catalysed by precorrin-8X/cobalt-precorrin-8 methylmutase: PST05_00880.
- L-Glutamate => L-Glutamyl-tRNA(Glu). tRNA(Glu) + L-Glutamate + ATP <=> L-Glutamyl-tRNA(Glu) + Diphosphate + AMP (R05578, EC 6.1.1.17). Catalysed by glutamyl-tRNA synthetase: gluQRS (PST05_21325), gltX (PST05_33130).
- Uroporphyrinogen III => Coproporphyrinogen III. Uroporphyrinogen III <=> Coproporphyrinogen III + 4 CO2 (R03197, EC 4.1.1.37). Catalysed by uroporphyrinogen decarboxylase: hemE (PST05_34875).
- 2,5-Diamino-6-(5-phospho-D-ribosylamino)pyrimidin-4(3H)-one => 5-Amino-6-(5'-phosphoribosylamino)uracil. 2,5-Diamino-6-(5-phospho-D-ribosylamino)pyrimidin-4(3H)-one + H2O <=> 5-Amino-6-(5'-phosphoribosylamino)uracil + Ammonia (R03459, EC 3.5.4.26). Catalysed by diaminohydroxyphosphoribosylaminopyrimidine deaminase / 5-amino-6-(5-phosphoribosylamino)uracil reductase: ribD (PST05_36290).
- 5-Amino-6-(5'-phosphoribosylamino)uracil => 5-Amino-6-(5'-phospho-D-ribitylamino)uracil. 5-Amino-6-(5'-phospho-D-ribitylamino)uracil + NADP+ <=> 5-Amino-6-(5'-phosphoribosylamino)uracil + NADPH + H+ (R03458, EC 1.1.1.193). Catalysed by diaminohydroxyphosphoribosylaminopyrimidine deaminase / 5-amino-6-(5-phosphoribosylamino)uracil reductase: ribD.
- Aminoimidazole ribotide => 4-Amino-2-methyl-5-(phosphooxymethyl)pyrimidine. Aminoimidazole ribotide + S-Adenosyl-L-methionine <=> 4-Amino-2-methyl-5-(phosphooxymethyl)pyrimidine + 5'-Deoxyadenosine + L-Methionine + Formate + CO (R03472, EC 4.1.99.17). Catalysed by phosphomethylpyrimidine synthase: thiC (PST05_11095).
- Thiamin monophosphate => Thiamin diphosphate. ATP + Thiamin monophosphate <=> ADP + Thiamin diphosphate (R00617, EC 2.7.4.16). Catalysed by thiamine-monophosphate kinase: PST05_33215.
- 2-Polyprenyl-6-hydroxyphenol => 2-Polyprenyl-6-methoxyphenol. 2-Polyprenyl-6-hydroxyphenol + S-Adenosyl-L-methionine <=> 2-Polyprenyl-6-methoxyphenol + S-Adenosyl-L-homocysteine (R08769, EC 2.1.1.222). Catalysed by 2-polyprenyl-6-hydroxyphenyl methylase / 3-demethylubiquinone-9 3-methyltransferase: ubiG (PST05_26010).
- 3-Demethylubiquinol => Ubiquinol. S-Adenosyl-L-methionine + 3-Demethylubiquinol <=> S-Adenosyl-L-homocysteine + Ubiquinol (R12657, EC 2.1.1.64). Catalysed by 2-polyprenyl-6-hydroxyphenyl methylase / 3-demethylubiquinone-9 3-methyltransferase: ubiG.
- Glycine => Iminoglycine. Glycine + Oxygen <=> Iminoglycine + Hydrogen peroxide (R07463, EC 1.4.3.19). Catalysed by glycine oxidase: thiO (PST05_11135).
- 7,8-Dihydroneopterin => 6-(Hydroxymethyl)-7,8-dihydropterin. 7,8-Dihydroneopterin <=> Glycolaldehyde + 6-(Hydroxymethyl)-7,8-dihydropterin (R03504, EC 4.1.2.25). Catalysed by 7,8-dihydroneopterin aldolase/epimerase/oxygenase: folB (PST05_22490).
- 6-(Hydroxymethyl)-7,8-dihydropterin => Dihydropteroate. 6-(Hydroxymethyl)-7,8-dihydropterin + 4-Aminobenzoate <=> Dihydropteroate + H2O (R03066, EC 2.5.1.15). Catalysed by dihydropteroate synthase: folP (PST05_09295), folP (PST05_22485).
- 6-Hydroxymethyl-7,8-dihydropterin diphosphate => Dihydropteroate. 6-Hydroxymethyl-7,8-dihydropterin diphosphate + 4-Aminobenzoate <=> Diphosphate + Dihydropteroate (R03067, EC 2.5.1.15). Catalysed by dihydropteroate synthase: folP.
- 2-Oxo-3-hydroxy-4-phosphobutanoate <=> O-Phospho-4-hydroxy-L-threonine. O-Phospho-4-hydroxy-L-threonine + 2-Oxoglutarate <=> 2-Oxo-3-hydroxy-4-phosphobutanoate + L-Glutamate (R05085, EC 2.6.1.52). Catalysed by phosphoserine aminotransferase: serC (PST05_25480).
- Pantetheine 4'-phosphate => Dephospho-CoA. ATP + Pantetheine 4'-phosphate <=> Diphosphate + Dephospho-CoA (R03035, EC 2.7.7.3). Catalysed by pantetheine-phosphate adenylyltransferase: coaD (PST05_33260).
- L-Glutamine => Carbamoyl phosphate. 2 ATP + L-Glutamine + HCO3- + H2O <=> 2 ADP + Orthophosphate + L-Glutamate + Carbamoyl phosphate (R00575, EC 6.3.5.5). Catalysed by carbamoyl-phosphate synthase large subunit: carB (PST05_36210); carbamoyl-phosphate synthase small subunit: carA (PST05_36205).
- Orotate + 5-Phospho-alpha-D-ribose 1-diphosphate => Orotidine 5'-phosphate. Orotidine 5'-phosphate + Diphosphate <=> Orotate + 5-Phospho-alpha-D-ribose 1-diphosphate (R01870, EC 2.4.2.10). Catalysed by orotate phosphoribosyltransferase: pyrE (PST05_28100).
- Orotidine 5'-phosphate => UMP. Orotidine 5'-phosphate <=> UMP + CO2 (R00965, EC 4.1.1.23). Catalysed by orotidine-5'-phosphate decarboxylase: pyrF (PST05_36215).
- (2S)-Lactyl-2-diphospho-5'-guanosine + 7,8-Didemethyl-8-hydroxy-5-deazariboflavin => Coenzyme F420-0. 7,8-Didemethyl-8-hydroxy-5-deazariboflavin + (2S)-Lactyl-2-diphospho-5'-guanosine <=> Coenzyme F420-0 + GMP (R09398, EC 2.7.8.28). Catalysed by LPPG:FO 2-phospho-L-lactate transferase: cofD (PST05_32210).
- 7,8-Diaminononanoate => Dethiobiotin. ATP + 7,8-Diaminononanoate + CO2 <=> ADP + Orthophosphate + Dethiobiotin (R03182, EC 6.3.3.3). Catalysed by dethiobiotin synthetase: bioD (PST05_05430).
- Dethiobiotin => Biotin. Dethiobiotin + Sulfur donor + 2 S-Adenosyl-L-methionine + 2 e- + 2 H+ <=> Biotin + 2 L-Methionine + 2 5'-Deoxyadenosine (R01078, EC 2.8.1.6). Catalysed by biotin synthase: bioB (PST05_05375).
- Pantothenate => D-4'-Phosphopantothenate. ATP + Pantothenate <=> ADP + D-4'-Phosphopantothenate (R03018, EC 2.7.1.33). Catalysed by type I pantothenate kinase: coaA (PST05_29830).
- GTP => (8S)-3',8-Cyclo-7,8-dihydroguanosine 5'-triphosphate. GTP + S-Adenosyl-L-methionine + Reduced acceptor <=> (8S)-3',8-Cyclo-7,8-dihydroguanosine 5'-triphosphate + 5'-Deoxyadenosine + L-Methionine + Acceptor (R09394, EC 4.1.99.22). Catalysed by GTP 3',8-cyclase: moaA (PST05_32800).
- 8-Amino-7-(carboxyamino)nonanoate => Dethiobiotin. 8-Amino-7-(carboxyamino)nonanoate + ATP <=> Dethiobiotin + ADP + Orthophosphate (R12934, EC 6.3.3.3). Catalysed by dethiobiotin synthetase: bioD.
- Tetrahydrofolate => 5,10-Methylenetetrahydrofolate. 5,10-Methylenetetrahydrofolate + Glycine + H2O <=> Tetrahydrofolate + L-Serine (R00945, EC 2.1.2.1). Catalysed by glycine hydroxymethyltransferase: PST05_27205.
- L-Glutamate => gamma-L-Glutamyl-L-cysteine. ATP + L-Glutamate + L-Cysteine <=> ADP + Orthophosphate + gamma-L-Glutamyl-L-cysteine (R00894, EC 6.3.2.2). Catalysed by glutamate---cysteine ligase: egtA (PST05_29040).
- D-Ribose 5-phosphate + D-Glyceraldehyde 3-phosphate + L-Glutamine => Pyridoxal phosphate. D-Ribose 5-phosphate + D-Glyceraldehyde 3-phosphate + L-Glutamine <=> Pyridoxal phosphate + L-Glutamate + 3 H2O + Orthophosphate (R10089, EC 4.3.3.6). Catalysed by pyridoxal 5'-phosphate synthase pdxS subunit: pdxS (PST05_18290), pdxS (PST05_35010); pyridoxal 5'-phosphate synthase pdxT subunit: pdxT (PST05_35030).
- Chorismate => 4-Amino-4-deoxychorismate. Chorismate + L-Glutamine <=> 4-Amino-4-deoxychorismate + L-Glutamate (R01716, EC 2.6.1.85). Catalysed by para-aminobenzoate synthetase: pabB (PST05_31085), pabB (PST05_33915).
- 4-Amino-4-deoxychorismate => 4-Aminobenzoate. 4-Amino-4-deoxychorismate <=> 4-Aminobenzoate + Pyruvate (R05553, EC 4.1.3.38). Catalysed by 4-amino-4-deoxychorismate lyase: PST05_09300.
- GTP => 7,8-Dihydroneopterin 3'-triphosphate. GTP + H2O <=> 7,8-Dihydroneopterin 3'-triphosphate + Formate (R00424, EC 3.5.4.16). Catalysed by GTP cyclohydrolase IA: folE (PST05_22480), folE (PST05_37175).
- Enzyme N6-(dihydrolipoyl)lysine <=> Enzyme N6-(lipoyl)lysine. Enzyme N6-(dihydrolipoyl)lysine + NAD+ <=> Enzyme N6-(lipoyl)lysine + NADH + H+ (R07618, EC 1.8.1.4). Catalysed by dihydrolipoyl dehydrogenase: lpdA (PST05_10895), lpdA (PST05_15145), lpdA (PST05_16995), lpdA (PST05_17285), lpdA (PST05_26915).
- L-Methionine => S-Adenosyl-L-methionine. Orthophosphate + Diphosphate + S-Adenosyl-L-methionine <=> ATP + L-Methionine + H2O (R00177, EC 2.5.1.6). Catalysed by S-adenosylmethionine synthetase: metK (PST05_36240).
- Cob(I)alamin => Cobamide coenzyme. ATP + Cob(I)alamin <=> Triphosphate + Cobamide coenzyme (R01492, EC 2.5.1.17). Catalysed by cob(I)alamin adenosyltransferase: cobO.
- Reduced FMN => Dimethylbenzimidazole. Reduced FMN + Oxygen <=> Dimethylbenzimidazole + D-Erythrose 4-phosphate + H2O (R09083, EC 1.13.11.79). Catalysed by 5,6-dimethylbenzimidazole synthase: bluB (PST05_32775).

Other genes on the map
- folK (PST05_22495): 2-amino-4-hydroxy-6-hydroxymethyldihydropteridine diphosphokinase [K00950; EC 2.7.6.3]

The pathway described above: Biosynthesis of cofactors - Rhodococcus sp. DK17
KEGG pathway rhdk01240
Class: Pathway map

Modules complete in this genome
- Adenine ribonucleotide biosynthesis, IMP => ADP,ATP (M00049)
- Coenzyme A biosynthesis, pantothenate => CoA (M00120)
- Cobalamin biosynthesis, cobyrinate a,c-diamide => cobalamin (M00122)
- Lipoic acid biosynthesis, plants and bacteria, octanoyl-ACP => dihydrolipoyl-E2/H (M00881)
- Pyridoxal phosphate biosynthesis, R5P + glyceraldehyde-3P + glutamine => pyridoxal-P (M00916)
